Aminosugar metabolism in Escherichia coli KTE41
Subsystem of AGORA2 Escherichia coli KTE41, a genome-scale metabolic model of Escherichia coli KTE41, version 2.01. It holds 13 reactions and 12 genes.

reaction | equation | compartment | EC | gene rule | PMID
N-Acetylneuraminate lyase | N-acetylneuraminate -> N-acetyl-D-mannosamine + Pyruvate | cytosol | 4.1.3.3 | WGC_RS04415 | -
N-Acetyl-D-Mannosamine Kinase | N-acetyl-D-mannosamine + ATP -> N-acetyl-D-mannosamine 6-phosphate(2-) + ADP + H+ | cytosol | 2.7.1.60 | WGC_RS04430 | -
N-acetylmannosamine 6-phosphate epimerase | N-acetyl-D-mannosamine 6-phosphate(2-) <-> N-acetyl-D-glucosamine 6-phosphate(2-) | cytosol | 5.1.3.9 | WGC_RS04425 | -
N-Acetylglucosamine-6-Phosphate Deacetylase | N-acetyl-D-glucosamine 6-phosphate(2-) + H2O -> Acetate + D-Glucosamine 6-phosphate | cytosol | 3.5.1.25 | WGC_RS17070 | -
Glucosamine-6-Phosphate Deaminase | D-Glucosamine 6-phosphate + H2O -> D-Fructose 6-phosphate + Ammonium | cytosol | 3.5.99.6 | WGC_RS17065 | -
Glutamine-Fructose-6-Phosphate Transaminase | D-Fructose 6-phosphate + L-glutamine -> D-Glucosamine 6-phosphate + L-glutamate | cytosol | 2.6.1.16 | 1169358.3.4611.peg | -
UDP-N-acetyl-D-glucosamine 2-epimerase (Hydrolysis) | H2O + UDP-N-acetyl-alpha-D-glucosamine(2-) <-> N-acetyl-D-mannosamine + H+ + UDP | cytosol | 3.2.1.183, 5.1.3.14, 5.1.3.7 | WGC_RS01285 | -
UDP-N-Acetylglucosamine Diphosphorylase | N-Acetyl-D-glucosamine 1-phosphate + H+ + UTP -> Diphosphate + UDP-N-acetyl-alpha-D-glucosamine(2-) | cytosol | 2.7.7.23 | 1169358.3.4612_5_4.peg | -
UDP-N-acetylglucosamine 2-epimerase | UDP-N-acetyl-alpha-D-glucosamine(2-) <-> UDP-N-acetyl-D-mannosamine | cytosol | 5.1.3.14 | WGC_RS01285 | -
UDP-N-acetyl-D-mannosamine oxidoreductase | H2O + 2 NAD+ + UDP-N-acetyl-D-mannosamine -> 3 H+ + 2 NADH + UDP-N-acetyl-D-mannosaminouronate | cytosol | 1.1.1.336 | WGC_RS01280 | -
UDP-N-Acetylglucosamine 4-Epimerase | UDP-N-acetyl-alpha-D-glucosamine(2-) <-> UDP-N-acetyl-D-galactosamine(2-) | cytosol | 5.1.3.7 | WGC_RS16700 or WGC_RS16700 | -
UDP-N-acetylglucosamine acyltransferase | (R)-3-Hydroxytetradecanoyl-[acyl-carrier protein] + UDP-N-acetyl-alpha-D-glucosamine(2-) <-> acyl carrier protein + UDP-3-O-(3-hydroxytetradecanoyl)-N-acetylglucosamine | cytosol | 2.3.1.129 | WGC_RS19945 | -
UDP-N-acetylglucosamine 1-carboxyvinyltransferase (EC 2.5.1.7) | Phosphoenolpyruvate + UDP-N-acetyl-alpha-D-glucosamine(2-) <-> phosphate + UDP-N-acetyl-3-O-(1-carboxyvinyl)-D-glucosamine | cytosol | 2.5.1.7 | WGC_RS04570 | -

Genes: WGC_RS04415, WGC_RS17070, WGC_RS04425, WGC_RS04430, WGC_RS17065, 1169358.3.4611.peg, WGC_RS01280, WGC_RS01285, WGC_RS16700, WGC_RS19945, WGC_RS04570, 1169358.3.4612_5_4.peg